One subsystem of GCA_000024265.1 (dienerlab/2026_strain_course), a genome-scale metabolic model of an organism or community that the file does not name: 3 reactions and 2 genes.

1. ATP:choline phosphotransferase, EC 2.7.1.32
   ATP + Choline → H+ + ADP + Phosphocholine  (cytosol)
   Genes: CP001726_1_2023 or CP001726_1_2426
   KEGG R01021; MetaNetX MNXR96702

2. CTP:choline-phosphate cytidylyltransferase, EC 2.7.7.15
   CTP + Phosphocholine ⇌ PPi + CDPcholine  (cytosol)
   Genes: CP001726_1_2023 or CP001726_1_2426
   KEGG R01890; MetaNetX MNXR96686

3. CTP:choline-phosphate cytidylyltransferase, EC 2.7.7.15
   CTP + 2-Trimethylaminoethylphosphonate ⇌ PPi + CMP-2-trimethylaminoethylphosphonate  (cytosol)
   Genes: CP001726_1_2023 or CP001726_1_2426
   KEGG R02590; MetaNetX MNXR107600

Genes: CP001726_1_2023, CP001726_1_2426

Subsystem: type IV lipoteichoic acid biosynthesis (S. pneumoniae)